Zeatin biosynthesis in Streptococcus suis ST3
Subsystem of Path2Models BMID000000140480, a genome-scale metabolic model of Streptococcus suis ST3. It holds 1 reaction and 1 gene.
The model assigns no subsystems; reactions are grouped by the KEGG pathway of their KEGG reaction, so a group may be only a fragment of its pathway. Arrows are two-way because the pipeline did not curate directions.

- Dimethylallyl diphosphate + polynucleotide ⇌ diphosphate(3-) + tRNA containing 6-isopentenyladenosine in the intracellular. delta2-isopentenyl-diphosphate:tRNA isopentenyltransferase (EC 2.5.1.75, 2.5.1.8), encoded by SSUST3_0670.